A KEGG organism pathway
Organism: Burkholderia thailandensis 2002721723 (Prokaryotes > Bacteria > Betaproteobacteria > Burkholderia)
Derived from the reference map by orthology, which does not show that the pathway is active here.

Reactions
* Penicillin => 6-Aminopenicillanate. Penicillin + H2O <=> Carboxylate + 6-Aminopenicillanate (R02170, EC 3.5.1.11). Catalysed by penicillin G amidase: BTQ_649.
* Penicillin => Penicilloic acid. Penicillin + H2O <=> Penicilloic acid (R06363, EC 3.5.2.6). Catalysed by beta-lactamase class A: bla (BTQ_4737).

The pathway described above: Penicillin and cephalosporin biosynthesis - Burkholderia thailandensis 2002721723
KEGG pathway btq00311
Class: Metabolism > Biosynthesis of other secondary metabolites
